Pathway: Selenocompound metabolism - Escherichia coli DH1
KEGG pathway edj00450
Organism: Escherichia coli DH1 (Prokaryotes > Bacteria > Enterobacteria > Escherichia)
Derived from the reference map by orthology, which does not show that the pathway is active here.
Class: Metabolism > Metabolism of other amino acids

Reactions:
L-Selenocysteine => L-Alanine + Hydrogen selenide. L-Selenocysteine + Reduced acceptor <=> Hydrogen selenide + L-Alanine + Acceptor (R03599, EC 4.4.1.16). Catalysed by cysteine desulfurase / selenocysteine lyase: sufS (ECDH1ME8569_1624).
Hydrogen selenide => Selenophosphoric acid. ATP + Hydrogen selenide + H2O <=> AMP + Selenophosphoric acid + Orthophosphate (R03595, EC 2.7.9.3). Catalysed by selenide, water dikinase: selD (ECDH1ME8569_1708).
L-Seryl-tRNA(Sec) + Selenophosphoric acid => L-Selenocysteinyl-tRNA(Sec). L-Seryl-tRNA(Sec) + Selenophosphoric acid <=> L-Selenocysteinyl-tRNA(Sec) + Orthophosphate (R08219, EC 2.9.1.1). Catalysed by L-seryl-tRNA(Ser) seleniumtransferase: selA (ECDH1ME8569_3473).
Selenate => Adenylyl selenate. ATP + Selenate <=> Diphosphate + Adenylyl selenate (R04929, EC 2.7.7.4). Catalysed by sulfate adenylyltransferase subunit 1: cysN (ECDH1ME8569_2661); sulfate adenylyltransferase subunit 2: cysD (ECDH1ME8569_2662).
L-Selenocysteine => L-Selenocystathionine. O-Phosphorylhomoserine + L-Selenocysteine <=> L-Selenocystathionine + Orthophosphate (R04944, EC 2.5.1.48). Catalysed by cystathionine gamma-synthase: metB (ECDH1ME8569_3808).
L-Selenocystathionine => Selenohomocysteine. L-Selenocystathionine + H2O <=> Selenohomocysteine + Ammonia + Pyruvate (R04941, EC 4.4.1.13). Catalysed by cysteine-S-conjugate beta-lyase: metC (ECDH1ME8569_2906); cysteine-S-conjugate beta-lyase: malY (ECDH1ME8569_1565).
Selenohomocysteine => L-Selenomethionine. Selenohomocysteine + 5-Methyltetrahydropteroyltri-L-glutamate <=> L-Selenomethionine + Tetrahydropteroyltri-L-glutamate (R09365, EC 2.1.1.13, 2.1.1.14). Catalysed by 5-methyltetrahydrofolate--homocysteine methyltransferase: metH (ECDH1ME8569_3875); 5-methyltetrahydropteroyltriglutamate--homocysteine methyltransferase: metE (ECDH1ME8569_3708).
L-Selenomethionine => Selenomethionyl-tRNA(Met). ATP + L-Selenomethionine + tRNA(Met) <=> AMP + Diphosphate + Selenomethionyl-tRNA(Met) (R04773, EC 6.1.1.10). Catalysed by methionyl-tRNA synthetase: metG (ECDH1ME8569_2048).
L-Selenocysteine => L-Selenocystathionine. O-Succinyl-L-homoserine + L-Selenocysteine <=> L-Selenocystathionine + Succinate (R04946, EC 2.5.1.48). Catalysed by cystathionine gamma-synthase: metB.
Selenate => Selenite. Selenite + H2O + Ferricytochrome c <=> Selenate + Ferrocytochrome c (R07229, EC 1.97.1.9). Catalysed by Tat-targeted selenate reductase subunit YnfE: ynfE (ECDH1ME8569_1530); Tat-targeted selenate reductase subunit YnfF: ynfF (ECDH1ME8569_1531); putative selenate reductase: ygfK (ECDH1ME8569_2781); putative selenate reductase molybdopterin-binding subunit: xdhD (ECDH1ME8569_2784); putative selenate reductase FAD-binding subunit: ygfM (ECDH1ME8569_2783).
Selenite => Hydrogen selenide. Hydrogen selenide + 3 NADP+ + 3 H2O <=> Selenite + 3 NADPH + 5 H+ (R03596, EC 1.8.1.9). Catalysed by thioredoxin reductase (NADPH): trxB (ECDH1ME8569_0839).
Methylselenic acid => Methaneselenol. 2 NADPH + 2 H+ + Methylselenic acid <=> 2 NADP+ + 2 H2O + Methaneselenol (R09372, EC 1.8.1.9). Catalysed by thioredoxin reductase (NADPH): trxB.
